One subsystem of reduced_model_S18 (LewisLabUCSD/iCHO3K), a genome-scale metabolic model of an organism or community that the file does not name: 41 reactions and 11 genes.

- H+ + NADPH + 7,8-dihydrofolate <-> NADP+ + 5,6,7,8-tetrahydrofolate in the cytosol. dihydrofolate reductase (EC 1.5.1.3), encoded by Dhfr.
- 4 atp c10h12n5o13p3 + 4 l-glutamate(1-) + 5,6,7,8-tetrahydrofolate -> 4 H+ + 4 phosphate + 4 adp c10h12n5o10p2 + pentaglutamyl folate (thf) in the cytosol. folylpolyglutamate synthetase, encoded by Fpgs.
- atp c10h12n5o13p3 + l-glutamate(1-) + pentaglutamyl folate (thf) -> H+ + phosphate + adp c10h12n5o10p2 + hexaglutamyl folate (thf) in the cytosol. folylpolyglutamate synthetase, encoded by Fpgs.
- atp c10h12n5o13p3 + l-glutamate(1-) + hexaglutamyl folate (thf) -> H+ + phosphate + adp c10h12n5o10p2 + heptaglutamyl folate (thf) in the cytosol. folylpolyglutamate synthetase, encoded by Fpgs.
- atp c10h12n5o13p3 + formate + 5,6,7,8-tetrahydrofolate -> phosphate + adp c10h12n5o10p2 + 10-formyltetrahydrofolate in the cytosol. Formate-tetrahydrofolate ligase, encoded by Mthfd1.
- 4 atp c10h12n5o13p3 + 4 l-glutamate(1-) + 10-formyltetrahydrofolate -> 4 H+ + 4 phosphate + 4 adp c10h12n5o10p2 + 10-formyltetrahydrofolate-[glu](5) in the cytosol. folylpolyglutamate synthetase (10fthf), encoded by Fpgs.
- atp c10h12n5o13p3 + l-glutamate(1-) + 10-formyltetrahydrofolate-[glu](5) -> H+ + phosphate + adp c10h12n5o10p2 + 10-formyltetrahydrofolate-[glu](6) in the cytosol. folylpolyglutamate synthetase (10fthf), encoded by Fpgs.
- atp c10h12n5o13p3 + l-glutamate(1-) + 10-formyltetrahydrofolate-[glu](6) -> H+ + phosphate + adp c10h12n5o10p2 + 10-formyltetrahydrofolate-[glu](7) in the cytosol. folylpolyglutamate synthetase (10fthf), encoded by Fpgs.
- h2o + 5,10-methenyltetrahydrofolate <-> H+ + 10-formyltetrahydrofolate in the cytosol. methenyltetrahydrofolate cyclohydrolase (EC 1.5.1.15, 3.5.4.9), encoded by Mthfd1.
- 4 atp c10h12n5o13p3 + 4 l-glutamate(1-) + 7,8-dihydrofolate -> 4 H+ + 4 phosphate + 4 adp c10h12n5o10p2 + pentaglutamyl folate (dhf) in the cytosol. folylpolyglutamate synthetase (DHF), encoded by Fpgs.
- atp c10h12n5o13p3 + l-glutamate(1-) + pentaglutamyl folate (dhf) -> H+ + phosphate + adp c10h12n5o10p2 + haxglutamyl folate (dhf) in the cytosol. folylpolyglutamate synthetase (DHF), encoded by Fpgs.
- atp c10h12n5o13p3 + l-glutamate(1-) + haxglutamyl folate (dhf) -> H+ + phosphate + adp c10h12n5o10p2 + heptaglutamyl folate (dhf) in the cytosol. folylpolyglutamate synthetase (DHF), encoded by Fpgs.
- atp c10h12n5o13p3 + 5-formyltetrahydrofolate -> phosphate + adp c10h12n5o10p2 + 5,10-methenyltetrahydrofolate in the cytosol. 5-formethyltetrahydrofolate cyclo-ligase (EC 6.3.3.2), encoded by Mthfs.
- NADP+ + 5,10-methylenetetrahydrofolate <-> NADPH + 5,10-methenyltetrahydrofolate in the cytosol. methylenetetrahydrofolate dehydrogenase (NADP) (EC 1.5.1.5), encoded by Mthfd1.
- NAD+ + 5,10-methylenetetrahydrofolate <-> NADH + 5,10-methenyltetrahydrofolate in the cytosol. methylenetetrahydrofolate dehydrogenase (NAD) (EC 1.5.1.15), encoded by Mthfd2 or Mthfd1l or LOC100760811.
- h2o + 10-formyltetrahydrofolate-[glu](7) -> l-glutamate(1-) + 10-formyltetrahydrofolate-[glu](6) in the extracellular space. Gamma-glutamyl hydrolase (10FTHF7GLU), extracellular, encoded by Ggh.
- h2o + 10-formyltetrahydrofolate-[glu](6) -> l-glutamate(1-) + 10-formyltetrahydrofolate-[glu](5) in the extracellular space. Gamma-glutamyl hydrolase (10FTHF6GLU), extracellular, encoded by Ggh.
- 4 h2o + 10-formyltetrahydrofolate-[glu](5) -> 4 l-glutamate(1-) + 10-formyltetrahydrofolate in the extracellular space. Gamma-glutamyl hydrolase (10FTHF5GLU), extracellular, encoded by Ggh.
- h2o + 10-formyltetrahydrofolate-[glu](7) -> l-glutamate(1-) + 10-formyltetrahydrofolate-[glu](6) in the lysosome. Gamma-glutamyl hydrolase (10FTHF7GLU), lysosomal, encoded by Ggh.
- h2o + 10-formyltetrahydrofolate-[glu](6) -> l-glutamate(1-) + 10-formyltetrahydrofolate-[glu](5) in the lysosome. Gamma-glutamyl hydrolase (10FTHF6GLU), lysosomal, encoded by Ggh.
- 4 h2o + 10-formyltetrahydrofolate-[glu](5) -> 4 l-glutamate(1-) + 10-formyltetrahydrofolate in the lysosome. Gamma-glutamyl hydrolase (10FTHF5GLU), lysosomal, encoded by Ggh.
- h2o + heptaglutamyl folate (dhf) -> l-glutamate(1-) + haxglutamyl folate (dhf) in the extracellular space. Gamma-glutamyl hydrolase (7DHF), extracellular, encoded by Ggh.
- h2o + haxglutamyl folate (dhf) -> l-glutamate(1-) + pentaglutamyl folate (dhf) in the extracellular space. Gamma-glutamyl hydrolase (6DHF), extracellular, encoded by Ggh.
- 4 h2o + pentaglutamyl folate (dhf) -> 4 l-glutamate(1-) + 7,8-dihydrofolate in the extracellular space. Gamma-glutamyl hydrolase (5DHF), extracellular, encoded by Ggh.
- h2o + heptaglutamyl folate (dhf) -> l-glutamate(1-) + haxglutamyl folate (dhf) in the lysosome. Gamma-glutamyl hydrolase (7DHF), lysosomal, encoded by Ggh.
- h2o + haxglutamyl folate (dhf) -> l-glutamate(1-) + pentaglutamyl folate (dhf) in the lysosome. Gamma-glutamyl hydrolase (6DHF), lysosomal, encoded by Ggh.
- 4 h2o + pentaglutamyl folate (dhf) -> 4 l-glutamate(1-) + 7,8-dihydrofolate in the lysosome. Gamma-glutamyl hydrolase (5DHF), lysosomal, encoded by Ggh.
- h2o + heptaglutamyl folate (thf) -> l-glutamate(1-) + hexaglutamyl folate (thf) in the extracellular space. Gamma-glutamyl hydrolase (7THF), extracellular, encoded by Ggh.
- h2o + hexaglutamyl folate (thf) -> l-glutamate(1-) + pentaglutamyl folate (thf) in the extracellular space. Gamma-glutamyl hydrolase (6THF), extracellular, encoded by Ggh.
- 4 h2o + pentaglutamyl folate (thf) -> 4 l-glutamate(1-) + 5,6,7,8-tetrahydrofolate in the extracellular space. Gamma-glutamyl hydrolase (5THF), extracellular, encoded by Ggh.
- h2o + heptaglutamyl folate (thf) -> l-glutamate(1-) + hexaglutamyl folate (thf) in the lysosome. Gamma-glutamyl hydrolase (7THF), lysosomal, encoded by Ggh.
- h2o + hexaglutamyl folate (thf) -> l-glutamate(1-) + pentaglutamyl folate (thf) in the lysosome. Gamma-glutamyl hydrolase (6THF), lysosomal, encoded by Ggh.
- 4 h2o + pentaglutamyl folate (thf) -> 4 l-glutamate(1-) + 5,6,7,8-tetrahydrofolate in the lysosome. Gamma-glutamyl hydrolase (5THF), lysosomal, encoded by Ggh.
- NAD+ + 5,10-methylenetetrahydrofolate <-> NADH + 5,10-methenyltetrahydrofolate in the mitochondrion. methylenetetrahydrofolate dehydrogenase (NAD), mitochondrial (EC 1.5.1.15), encoded by Mthfd2 or LOC100760811.
- h2o + 5,10-methenyltetrahydrofolate <-> H+ + 10-formyltetrahydrofolate in the mitochondrion. methenyltetrahydrifikate cyclohydrolase, mitochondrial (EC 1.5.1.15, 3.5.4.9), encoded by Mthfd2 or Mthfd1l or LOC100760811.
- h2o + NADP+ + 10-formyltetrahydrofolate -> H+ + co2 + NADPH + 5,6,7,8-tetrahydrofolate in the mitochondrion. formyltetrahydrofolate dehydrogenase, mitochondrial, encoded by Aldh1l2.
- atp c10h12n5o13p3 + 5,6,7,8-tetrahydrofolate + formate -> adp c10h12n5o10p2 + phosphate + 10-formyltetrahydrofolate in the mitochondrion. formate-tetrahydrofolate ligase, mitochondrial, encoded by Mthfd1l.
- NADP+ + 5,10-methylenetetrahydrofolate <-> NADPH + 5,10-methenyltetrahydrofolate in the mitochondrion. methylenetetrahydrofolate dehydrogenase (NADP), mitochondrial (EC 1.5.1.5), encoded by Mthfd2 or Mthfd1l or LOC100760811.
- h2o + 5,10-methenyltetrahydrofolate -> H+ + 5-formyltetrahydrofolate in the mitochondrion. S-Aminomethyldihydrolipoylprotein:(6S)-tetrahydrofolate aminomethyltransferase (ammonia-forming) One carbon pool by folate EC:2.1.2.10, encoded by Amt.
- atp c10h12n5o13p3 + 5-formyltetrahydrofolate -> adp c10h12n5o10p2 + phosphate + 5,10-methenyltetrahydrofolate in the mitochondrion. 5-Formyltetrahydrofolate cyclo-ligase (ADP-forming) One carbon pool by folate EC:6.3.3.2, encoded by Mthfs.
- 2 H+ + NADPH + 5,10-methylenetetrahydrofolate -> NADP+ + 5-methyltetrahydrofolate in the cytosol. 5,10-methylenetetrahydrofolatereductase (NADPH) (EC 1.5.1.20), encoded by Mthfr.

Genes: Aldh1l2, Dhfr, Fpgs, Mthfs, Mthfd1, Mthfd1l, Ggh, Mthfd2, LOC100760811, Mthfr, Amt

Subsystem: FOLATE METABOLISM